One subsystem of Path2Models BMID000000142786, a genome-scale metabolic model of Mycoplasma hyorhinis SK76: 1 reaction and 1 gene.
The model assigns no subsystems; reactions are grouped by the KEGG pathway of their KEGG reaction, so a group may be only a fragment of its pathway. Arrows are two-way because the pipeline did not curate directions.

1. L-glutamate:tRNA(Glu) ligase (AMP-forming), EC 6.1.1.17, 6.1.1.24
   ATP + L-glutamate + tRNA(Glu) <-> diphosphate(3-) + AMP + L-glutamyl-tRNA(Glu)  (intracellular)
   Genes: MOS_360

Subsystem: Porphyrin and chlorophyll metabolism